# Cardiolipin Biosynthesis CL(14:0/14:0/16:1(9Z)/22:1(9Z)) (PW008200)

Organism: Saccharomyces cerevisiae S288C
Source: YMDB

## Proteins
Probable 1-acyl-sn-glycerol-3-phosphate acyltransferase (SLC1, YDL052C, P33333); Glycerol-3-phosphate O-acyltransferase 1 (GPT1, YBL011W, P32784); Glycerol-3-phosphate O-acyltransferase 2 (GPT2, YKR067W, P36148); Lysophospholipid acyltransferase (ALE1, YOR175C, Q08548); CDP-diacylglycerol--glycerol-3-phosphate 3-phosphatidyltransferase (PGS1, YCL004W, P25578); Phosphatidate cytidylyltransferase (CDS1, YBR029C, P38221); Cardiolipin synthase (CRD1, YDL142C, Q07560); Lipase 5 (TGL5, YOR081C, Q12043); Lipase 4 (TGL4, YKR089C, P36165); Phosphatidylglycerophosphatase GEP4, mitochondrial (GEP4, YHR100C, P38812); Taz1p (N1NWI7); Cld1p (N1P9W4); Mitochondrial distribution and morphology protein 35 (MDM35, YKL053C-A, O60200); Mitochondrial distribution and morphology protein 10 (MDM10, YAL010C, P18409); Maintenance of mitochondrial morphology protein 1 (MMM1, YLL006W, P41800); Mitochondrial distribution and morphology protein 34 (MDM34, YGL219C, P53083); Phosphatidate cytidylyltransferase, mitochondrial (TAM41, YGR046W, P53230); Protein UPS1, mitochondrial (UPS1, YLR193C, Q05776); Lysophosphatidic acid:oleoyl-CoA acyltransferase 1 (LOA1, YPR139C, Q06508); Mitochondrial distribution and morphology protein 12 (MDM12, YOL009C, Q92328)

## Metabolites
Coenzyme A; Glycerol 3-phosphate; Pyrophosphate; LPA(16:0/0:0); Cytidine triphosphate; Palmityl-CoA; Dihydroxyacetone phosphate; Cytidine monophosphate; NADPH; NADP; hexadec-2-enoyl-CoA; palmitoyl-CoA; hydron; water; phosphate; PA(16:0/16:1(9Z)); CL(14:0/14:0/16:1(9Z)/22:1(9Z)); 1-MLCL(0:0/14:0/14:0/16:1(9Z)); 2-MLCL(14:0/14:0/16:1(9Z)/0:0); CDP-DG(14:0/14:0); CDP-DG(16:1(9Z)/22:1(9Z)); PA(14:0/14:0); PG(14:0/14:0); Glycerone phosphate; PGP(14:0/14:0)

## Reactions of these enzymes among the pathway's metabolites
1. PA(14:0/14:0) + hydron + Cytidine triphosphate => Pyrophosphate + CDP-DG(14:0/14:0); enzyme: Phosphatidate cytidylyltransferase (CDS1), Phosphatidate cytidylyltransferase, mitochondrial (TAM41)
2. CDP-DG(14:0/14:0) + Glycerol 3-phosphate => PGP(14:0/14:0) + hydron + Cytidine monophosphate; enzyme: CDP-diacylglycerol--glycerol-3-phosphate 3-phosphatidyltransferase (PGS1)
3. PGP(14:0/14:0) + water => phosphate + PG(14:0/14:0); enzyme: Phosphatidylglycerophosphatase GEP4, mitochondrial (GEP4)
4. PG(14:0/14:0) + CDP-DG(16:1(9Z)/22:1(9Z)) => Cytidine monophosphate + Hydrogen Ion + CL(14:0/14:0/16:1(9Z)/22:1(9Z)); enzyme: Cardiolipin synthase (CRD1)
5. CL(14:0/14:0/16:1(9Z)/22:1(9Z)) => 1-MLCL(0:0/14:0/14:0/16:1(9Z)); enzyme: Cld1p (N1P9W4)
6. 2-MLCL(14:0/14:0/16:1(9Z)/0:0) => CL(14:0/14:0/16:1(9Z)/22:1(9Z)); enzyme: Taz1p (N1NWI7)